Folate Metabolism in Halomonas elongata
Subsystem of Halomonas_elongata_Model (EnuhBlaise/Halomonas-elongata-Genome-Scale-Model), a genome-scale metabolic model of Halomonas elongata. It holds 13 reactions and 22 genes.
The model file names no subsystems; reactions are grouped by the subsystem or pathway that their identifiers have in BiGG, VMH, KEGG or MetaCyc, so a group may be only a fragment of its pathway.

reaction | equation | compartment | EC | gene rule | PMID
Alkaline phosphatase  Dihydroneopterin | 2-Amino-4-hydroxy-6-(erythro-1,2,3-trihydroxypropyl)dihydropteridine triphosphate + 3 H2O -> Dihydroneopterin + 2 H+ + 3 Phosphate | cytosol | 3.1.3.1 | fig_6666666_879901_peg_1207 | -
Folate reductase | NADPH + Folate -> 7,8-Dihydrofolate + NADP+ | cytosol | 1.5.1.3 | fig_6666666_879901_peg_1604 | -
Glycolaldehyde dehydrogenase | Glycolaldehyde + H2O + NAD+ -> Glycolate + 2 H+ + NADH | cytosol | 1.2.1.21 | fig_6666666_879901_peg_3013 or fig_6666666_879901_peg_3100 or fig_6666666_879901_peg_580 | -
2-amino-4-hydroxy-6-hydroxymethyldihydropteridine diphosphokinase | ATP + 2 Amino 4 hydroxy 6 hydroxymethyl 7 8 dihydropteridine -> AMP + H+ + 2 Amino 4 hydroxy 6 hydroxymethyl 7 8 dihydropteridine diphosphate C7H8N5O8P2 | cytosol | - | fig_6666666_879901_peg_1824 or fig_6666666_879901_peg_3166 | -
Dihydropteroate synthase | 4-Aminobenzoate + 2 Amino 4 hydroxy 6 hydroxymethyl 7 8 dihydropteridine diphosphate C7H8N5O8P2 -> Dihydropteroate + Diphosphate | cytosol | 2.5.1.15 | fig_6666666_879901_peg_3150 | -
Aminomethyltransferase | 5-Formyltetrahydrofolate + H+ -> H2O + 5,10-Methenyltetrahydrofolate | cytosol | 2.1.2.10 | fig_6666666_879901_peg_734 | -
Methenyltetrahydrofolate cyclohydrolase | H2O + 5,10-Methenyltetrahydrofolate <-> 10-Formyltetrahydrofolate + H+ | cytosol | 3.5.4.9 | fig_6666666_879901_peg_364 or fig_6666666_879901_peg_3930 | -
Formyltetrahydrofolate deformylase | 10-Formyltetrahydrofolate + H2O -> Formate + H+ + 5,6,7,8-Tetrahydrofolate | cytosol | 3.5.1.10 | fig_6666666_879901_peg_1025 or fig_6666666_879901_peg_451 | -
Formate-tetrahydrofolate ligase | ATP + Formate + 5,6,7,8-Tetrahydrofolate -> 10-Formyltetrahydrofolate + ADP + Phosphate | cytosol | 6.3.4.3 | fig_6666666_879901_peg_364 | -
Glycine Cleavage System | Glycine + NAD+ + 5,6,7,8-Tetrahydrofolate -> CO2 + 5,10-Methylenetetrahydrofolate + NADH + Ammonium | cytosol | 2.1.2.10 | fig_6666666_879901_peg_1917 or fig_6666666_879901_peg_2872 or (fig_6666666_879901_peg_1917 and fig_6666666_879901_peg_2872 and fig_6666666_879901_peg_2873) or (fig_6666666_879901_peg_2872 and fig_6666666_879901_peg_2873 and fig_6666666_879901_peg_3523) or (fig_6666666_879901_peg_2872 and fig_6666666_879901_peg_2875 and fig_6666666_879901_peg_3523) or (fig_6666666_879901_peg_1917 and fig_6666666_879901_peg_2872 and fig_6666666_879901_peg_2873 and fig_6666666_879901_peg_3699) | -
Methylenetetrahydrofolate dehydrogenase (NADP) | 5,10-Methylenetetrahydrofolate + NADP+ <-> 5,10-Methenyltetrahydrofolate + NADPH | cytosol | 1.5.1.5 | fig_6666666_879901_peg_3930 | -
Tetrahydrofolate aminomethyltransferase | H2O + 5,10-Methenyltetrahydrofolate -> 5-Formyltetrahydrofolate + H+ | cytosol | 2.1.2.10 | fig_6666666_879901_peg_2740 | -
5 10 methylenetetrahydrofolatereductase  NADPH | 2 H+ + 5,10-Methylenetetrahydrofolate + NADPH -> 5-Methyltetrahydrofolate + NADP+ | cytosol | 1.5.1.20 | fig_6666666_879901_peg_2580 or fig_6666666_879901_peg_3921 | -

Genes: fig_6666666_879901_peg_1207, fig_6666666_879901_peg_3150, fig_6666666_879901_peg_1604, fig_6666666_879901_peg_734, fig_6666666_879901_peg_1025, fig_6666666_879901_peg_451, fig_6666666_879901_peg_364, fig_6666666_879901_peg_3013, fig_6666666_879901_peg_3100, fig_6666666_879901_peg_580, fig_6666666_879901_peg_1917, fig_6666666_879901_peg_2872, fig_6666666_879901_peg_2873, fig_6666666_879901_peg_3523, fig_6666666_879901_peg_2875, fig_6666666_879901_peg_3699, fig_6666666_879901_peg_1824, fig_6666666_879901_peg_3166, fig_6666666_879901_peg_3930, fig_6666666_879901_peg_2580, fig_6666666_879901_peg_3921, fig_6666666_879901_peg_2740